Pseudomonas_aeruginosa_BLD15_1_SEED_model (liaochen1988/Source_code_for_Pseudomonas_Metabolomics_Paper): Alanine, aspartate and glutamate metabolism
Organism: Pseudomonas aeruginosa
18 reactions and 27 genes.
The model file names no subsystems; reactions are grouped by the subsystem or pathway that their identifiers have in BiGG, VMH, KEGG or MetaCyc, so a group may be only a fragment of its pathway.

reaction | equation | compartment | EC | gene rule | PMID
rxn00345_c0: N-Acetyl-L-aspartate amidohydrolase | H2O + N-Acetyl-L-aspartate <-> Acetate + L-Aspartate | cytosol_0 | 3.5.1.15 | fig|287.6641.peg.5840 | -
rxn00262_c0: L-Aspartic acid:oxygen oxidoreductase (deaminating) | H2O + O2 + L-Aspartate -> NH3 + H2O2 + Oxaloacetate | cytosol_0 | 1.4.3.16, 1.4.3.2 | fig|287.6641.peg.5019 | -
rxn00260_c0: L-Aspartate:2-oxoglutarate aminotransferase | 2-Oxoglutarate + L-Aspartate <-> L-Glutamate + Oxaloacetate | cytosol_0 | 2.6.1.1 | fig|287.6641.peg.4905 or fig|287.6641.peg.5901 or fig|287.6641.peg.857 or fig|287.6641.peg.6477 or fig|287.6641.peg.314 or fig|287.6641.peg.3519 | -
rxn00555_c0: L glutamine D fructose 6 phosphate isomerase deaminating | L-Glutamine + D-fructose-6-phosphate <-> L-Glutamate + D-Glucosamine phosphate | cytosol_0 | 2.6.1.16 | fig|287.6641.peg.2343 | -
rxn00503_c0: S 1 pyrroline 5 carboxylate NAD oxidoreductase | 2 H2O + NAD + 1-Pyrroline-5-carboxylate <-> NADH + L-Glutamate + H+ | cytosol_0 | 1.5.1.12 | fig|287.6641.peg.4998 | -
rxn00182_c0: L-Glutamate:NAD+ oxidoreductase (deaminating) | H2O + NAD + L-Glutamate <-> NADH + NH3 + 2-Oxoglutarate + H+ | cytosol_0 | 1.4.1.2, 1.4.1.3, 1.4.1.4 | fig|287.6641.peg.2044 | -
rxn01204_c0: 4-Aminobutanoate:2-oxoglutarate aminotransferase | 2-Oxoglutarate + GABA <-> L-Glutamate + 4-Oxobutanoate | cytosol_0 | 2.6.1.19 | fig|287.6641.peg.312 | -
rxn00187_c0: L-Glutamate:ammonia ligase (ADP-forming) | ATP + NH3 + L-Glutamate -> ADP + Phosphate + L-Glutamine + H+ | cytosol_0 | 6.3.1.2 | fig|287.6641.peg.6067 | -
rxn00416_c0: L-aspartate:L-glutamine amido-ligase (AMP-forming) | H2O + ATP + L-Aspartate + L-Glutamine -> PPi + AMP + L-Glutamate + 2 H+ + L-Asparagine | cytosol_0 | 6.3.5.4 | fig|287.6641.peg.1964 or fig|287.6641.peg.1640 or fig|287.6641.peg.61 or fig|287.6641.peg.3536 or fig|287.6641.peg.5924 | -
rxn00184_c0: L-Glutamate:NADP+ oxidoreductase (deaminating) | H2O + NADP + L-Glutamate <-> NADPH + NH3 + 2-Oxoglutarate + H+ | cytosol_0 | 1.4.1.3, 1.4.1.4 | fig|287.6641.peg.5476 | -
rxn00085_c0: L-Glutamate:NADP+ oxidoreductase (transaminating) | NADP + 2 L-Glutamate <-> NADPH + 2-Oxoglutarate + L-Glutamine + H+ | cytosol_0 | 1.4.1.13 | fig|287.6641.peg.5967 and fig|287.6641.peg.5966 | -
rxn00189_c0: L-Glutamine amidohydrolase | H2O + L-Glutamine -> NH3 + L-Glutamate | cytosol_0 | 3.5.1.2, 3.5.1.38, 6.3.5.4 | fig|287.6641.peg.4105 | -
rxn00509_c0: Succinate-semialdehyde:NADP+ oxidoreductase | H2O + NADP + 4-Oxobutanoate -> NADPH + Succinate + 2 H+ | cytosol_0 | 1.2.1.16, 1.2.1.79 | fig|287.6641.peg.6096 | -
rxn00508_c0: Succinate-semialdehyde:NAD+ oxidoreductase | H2O + NAD + 4-Oxobutanoate -> NADH + Succinate + 2 H+ | cytosol_0 | 1.2.1.16, 1.2.1.24 | fig|287.6641.peg.6096 | -
rxn01434_c0: L-Citrulline:L-aspartate ligase (AMP-forming) | ATP + L-Aspartate + Citrulline <-> PPi + AMP + 2 H+ + L-Argininosuccinate | cytosol_0 | 6.3.4.5 | fig|287.6641.peg.1575 | -
rxn00802_c0: 2 Nomega L argininosuccinate arginine lyase fumarate forming | L-Argininosuccinate <-> L-Arginine + Fumarate | cytosol_0 | 4.3.2.1 | fig|287.6641.peg.6274 | -
rxn00347_c0: L-Aspartate ammonia-lyase | L-Aspartate <-> NH3 + Fumarate | cytosol_0 | 3.5.1.38, 4.3.1.1 | fig|287.6641.peg.6474 | -
rxn00113_c0: Carbon dioxide ammonia ligase ADP forming carbamate phosphorylating | H2O + 2 ATP + CO2 + NH3 <-> 2 ADP + Phosphate + 3 H+ + Carbamoylphosphate | cytosol_0 | 6.3.4.16, 6.3.4.16- | fig|287.6641.peg.1455 | -